Pathway: Fluorobenzoate degradation - Cupriavidus sp. USMAA2-4
KEGG pathway cuu00364
Organism: Cupriavidus sp. USMAA2-4 (Prokaryotes > Bacteria > Betaproteobacteria > Cupriavidus)
Derived from the reference map by orthology, which does not show that the pathway is active here.
Class: Metabolism > Xenobiotics biodegradation and metabolism

## Reactions
  2-Bromomaleylacetate => 2-Maleylacetate. 2-Bromomaleylacetate + NADH + H+ <=> 2-Maleylacetate + NAD+ + Bromide (R07781, EC 1.3.1.32). Catalysed by maleylacetate reductase: BKK79_34745.
  Bromoxynil => 3,5-Dibromo-4-hydroxybenzamide. Bromoxynil + H2O <=> 3,5-Dibromo-4-hydroxybenzamide (R07780, EC 4.2.1.84). Catalysed by nitrile hydratase subunit alpha: BKK79_28280; nitrile hydratase subunit beta: BKK79_28275.
  2-Fluorobenzoate => 2-Fluorocyclohexadiene-cis,cis-1,2-diol-1-carboxylate. 2-Fluorobenzoate + NADH + H+ + Oxygen <=> 2-Fluorocyclohexadiene-cis,cis-1,2-diol-1-carboxylate + NAD+ (R08100, EC 1.14.12.10). Catalysed by benzoate/toluate 1,2-dioxygenase subunit alpha: BKK79_23970; benzoate/toluate 1,2-dioxygenase subunit beta: BKK79_23965; benzoate/toluate 1,2-dioxygenase reductase component: BKK79_23960.
  2-Fluorobenzoate => 6-Fluorocyclohexadiene-cis,cis-1,2-diol-1-carboxylate. 2-Fluorobenzoate + NADH + H+ + Oxygen <=> 6-Fluorocyclohexadiene-cis,cis-1,2-diol-1-carboxylate + NAD+ (R08101, EC 1.14.12.10). Catalysed by benzoate/toluate 1,2-dioxygenase subunit alpha: BKK79_23970; benzoate/toluate 1,2-dioxygenase subunit beta: BKK79_23965; benzoate/toluate 1,2-dioxygenase reductase component: BKK79_23960.
  3-Fluorocatechol => 2-Fluoro-cis,cis-muconate. 3-Fluorocatechol + Oxygen <=> 2-Fluoro-cis,cis-muconate (R08114, EC 1.13.11.1). Catalysed by catechol 1,2-dioxygenase: BKK79_10760, BKK79_23975.
  5-Fluoromuconolactone => 2-Maleylacetate. 5-Fluoromuconolactone + H2O <=> 2-Maleylacetate + Hydrofluoric acid (R08120, EC 3.1.1.45). Catalysed by carboxymethylenebutenolidase: BKK79_16625.
  4-Fluorocatechol => 3-Fluoro-cis,cis-muconate. 4-Fluorocatechol + Oxygen <=> 3-Fluoro-cis,cis-muconate (R08115, EC 1.13.11.1). Catalysed by catechol 1,2-dioxygenase: BKK79_10760, BKK79_23975.
  3-Fluoro-cis,cis-muconate <=> 4-Fluoromuconolactone (R08116, EC 5.5.1.1). Catalysed by muconate cycloisomerase: BKK79_23980, BKK79_33325.
  4-Fluoromuconolactone => 2-Maleylacetate. 4-Fluoromuconolactone + H2O <=> 2-Maleylacetate + Hydrofluoric acid (R08121, EC 3.1.1.45). Catalysed by carboxymethylenebutenolidase: BKK79_16625.
  3-Fluorobenzoate => 3-Fluorocyclohexadiene-cis,cis-1,2-diol-1-carboxylate. 3-Fluorobenzoate + NADH + Oxygen + H+ <=> 3-Fluorocyclohexadiene-cis,cis-1,2-diol-1-carboxylate + NAD+ (R08108, EC 1.14.12.10). Catalysed by benzoate/toluate 1,2-dioxygenase subunit alpha: BKK79_23970; benzoate/toluate 1,2-dioxygenase subunit beta: BKK79_23965; benzoate/toluate 1,2-dioxygenase reductase component: BKK79_23960.
  3-Fluorocyclohexadiene-cis,cis-1,2-diol-1-carboxylate => 3-Fluorocatechol. 3-Fluorocyclohexadiene-cis,cis-1,2-diol-1-carboxylate + NAD+ <=> 3-Fluorocatechol + NADH + CO2 + H+ (R08111, EC 1.3.1.25). Catalysed by dihydroxycyclohexadiene carboxylate dehydrogenase: benD (BKK79_23955).
  3-Fluorobenzoate => 5-Fluorocyclohexadiene-cis,cis-1,2-diol-1-carboxylate. 3-Fluorobenzoate + NADH + H+ + Oxygen <=> 5-Fluorocyclohexadiene-cis,cis-1,2-diol-1-carboxylate + NAD+ (R08109, EC 1.14.12.10). Catalysed by benzoate/toluate 1,2-dioxygenase subunit alpha: BKK79_23970; benzoate/toluate 1,2-dioxygenase subunit beta: BKK79_23965; benzoate/toluate 1,2-dioxygenase reductase component: BKK79_23960.
  5-Fluorocyclohexadiene-cis,cis-1,2-diol-1-carboxylate => 4-Fluorocatechol. 5-Fluorocyclohexadiene-cis,cis-1,2-diol-1-carboxylate + NAD+ <=> 4-Fluorocatechol + NADH + CO2 + H+ (R08112, EC 1.3.1.25). Catalysed by dihydroxycyclohexadiene carboxylate dehydrogenase: benD.
  4-Fluorobenzoate => 4-Fluorocyclohexadiene-cis,cis-1,2-diol-1-carboxylate. 4-Fluorobenzoate + NADH + H+ + Oxygen <=> 4-Fluorocyclohexadiene-cis,cis-1,2-diol-1-carboxylate + NAD+ (R08110, EC 1.14.12.10). Catalysed by benzoate/toluate 1,2-dioxygenase subunit alpha: BKK79_23970; benzoate/toluate 1,2-dioxygenase subunit beta: BKK79_23965; benzoate/toluate 1,2-dioxygenase reductase component: BKK79_23960.
  4-Fluorocyclohexadiene-cis,cis-1,2-diol-1-carboxylate => 4-Fluorocatechol. 4-Fluorocyclohexadiene-cis,cis-1,2-diol-1-carboxylate + NAD+ <=> 4-Fluorocatechol + NADH + CO2 + H+ (R08113, EC 1.3.1.25). Catalysed by dihydroxycyclohexadiene carboxylate dehydrogenase: benD.
